One subsystem of KBase model GCF_001886695.1, a genome-scale metabolic model of Aurantiacibacter gangjinensis: 15 reactions and 9 genes.
The model file names no subsystems; reactions are grouped by the subsystem or pathway that their identifiers have in BiGG, VMH, KEGG or MetaCyc, so a group may be only a fragment of its pathway.

- 2-Oxoglutarate + L-Tyrosine <-> L-Glutamate + p-hydroxyphenylpyruvate in the cytosol. L-Tyrosine:2-oxoglutarate aminotransferase (EC 2.6.1.1, 2.6.1.5, 2.6.1.57), encoded by (BMF35_RS12655 and BMF35_RS06460 and BMF35_RS05340) or BMF35_RS04750.
- O2 + p-hydroxyphenylpyruvate <-> CO2 + Homogentisate in the cytosol. 4-Hydroxyphenylpyruvate:oxygen oxidoreductase (hydroxylating,decarboxylating) (EC 1.13.11.27), encoded by BMF35_RS09880.
- Chorismate -> Pyruvate + 4-Hydroxybenzoate in the cytosol. chorismate pyruvate-lyase (4-hydroxybenzoate-forming) (EC 4.1.3.40), no gene assigned.
- 4-Hydroxybenzoate + Solanesyl diphosphate <-> PPi + H+ + Nonaprenyl-4-hydroxybenzoate in the cytosol. solanesyl-diphosphate:4-hydroxybenzoate nonaprenyltransferase (EC 2.5.1.39), encoded by BMF35_RS07035.
- 4-Hydroxybenzoate + Farnesylfarnesylgeraniol -> PPi + H+ + 3-Octaprenyl-4-hydroxybenzoate in the cytosol. all-trans-octaprenyl-diphosphate:4-hydroxybenzoate 3-octaprenyltransferase (EC 2.5.1.-, 2.5.1.39), encoded by BMF35_RS07035.
- H+ + 3-Octaprenyl-4-hydroxybenzoate -> CO2 + 2-Octaprenylphenol in the cytosol. 3-octaprenyl-4-hydroxybenzoate carboxy-lyase (EC 4.1.1.-), no gene assigned.
- NADPH + O2 + H+ + 2-Octaprenylphenol -> H2O + NADP + 2-Octaprenyl-6-hydroxyphenol in the cytosol. rxn03394 (EC 1.14.13.-), encoded by BMF35_RS12195.
- S-Adenosyl-L-methionine + 2-Octaprenyl-6-hydroxyphenol <-> S-Adenosyl-homocysteine + H+ + 2-Octaprenyl-6-methoxyphenol in the cytosol. S-adenosyl-L-methionine:3-(all-trans-octaprenyl)benzene-1,2-diol 2-O-methyltransferase (EC 2.1.1.222), encoded by BMF35_RS01795.
- S-Adenosyl-L-methionine + 2-Octaprenyl-3-methyl-5-hydroxy-6-methoxy-1,4-benzoquinone <-> S-Adenosyl-homocysteine + H+ + Ubiquinone-8 in the cytosol. 3-demethylubiquinone-9 3-o-methyltransferase (EC 2.1.1.64), encoded by BMF35_RS01795.
- SHCHC -> H2O + Succinylbenzoate in the cytosol. (1R,6R)-6-hydroxy-2-succinylcyclohexa-2,4-diene-1-carboxylate hydrolyase (2-succinylbenzoate-forming) (EC 4.2.1.113), no gene assigned.
- ATP + CoA + Succinylbenzoate -> PPi + AMP + H+ + Succinylbenzoyl-CoA in the cytosol. O-Succinylbenzoate:CoA ligase (AMP-forming) (EC 6.2.1.26), no gene assigned.
- Succinylbenzoyl-CoA -> CoA + 1-4-Dihydroxy-2-naphthoate in the cytosol. O-Succinylbenzoyl-CoA 1,4-dihydroxy-2-naphthoate-lyase (EC 4.1.3.36), no gene assigned.
- S-Adenosyl-L-methionine + 2-Octaprenyl-6-methoxy-1,4-benzoquinone -> S-Adenosyl-homocysteine + H+ + 2-Octaprenyl-3-methyl-6-methoxy-1,4-benzoquinone in the cytosol. rxn03397_c0 (EC 2.1.1.201), no gene assigned.
- NADPH + O2 + H+ + 2-Octaprenyl-3-methyl-6-methoxy-1,4-benzoquinone -> H2O + NADP + 2-Octaprenyl-3-methyl-5-hydroxy-6-methoxy-1,4-benzoquinone in the cytosol. 2-Octaprenyl-3-methyl-6-methoxy-1,4-benzoquinone ,NADPH2:oxygen oxidoreductase (EC 1.14.13.-), encoded by BMF35_RS03635.
- Chorismate -> Isochorismate in the cytosol. Chorismate hydroxymutase (EC 5.4.4.2, 5.4.99.6), no gene assigned.

Genes: BMF35_RS01795, BMF35_RS07035, BMF35_RS12655, BMF35_RS06460, BMF35_RS05340, BMF35_RS04750, BMF35_RS03635, BMF35_RS09880, BMF35_RS12195

Subsystem: Ubiquinone and other terpenoid-quinone biosynthesis